One subsystem of HOT1A3_Union_gapfill_model_SEED_model (wosnat/HOT1A3-model), a genome-scale metabolic model of an organism or community that the file does not name: 3 reactions and 3 genes.
The model file names no subsystems; reactions are grouped by the subsystem or pathway that their identifiers have in BiGG, VMH, KEGG or MetaCyc, so a group may be only a fragment of its pathway.

1. rxn07807, EC 1.-.-.-
   2 NADH + 2 H+ + Trinitrotoluene <-> H2O + 2 NAD + 4-Hydroxylamino-2,6-dinitrotoluene  (cytosol_0)
   Genes: ACZ81_RS05795 or ACZ81_RS05655 or ACZ81_RS15435

2. rxn07804, EC 1.-.-.-
   2 NADPH + 2 H+ + Trinitrotoluene <-> H2O + 2 NADP + 4-Hydroxylamino-2,6-dinitrotoluene  (cytosol_0)
   Genes: ACZ81_RS15435 or ACZ81_RS05655 or ACZ81_RS05795

3. rxn07832, EC 1.-.-.-
   2 NADH + 2 H+ + Trinitrotoluene <-> H2O + 2 NAD + 2-Hydroxylamino-4,6-dinitrotoluene  (cytosol_0)
   Genes: ACZ81_RS05655 or ACZ81_RS05795 or ACZ81_RS15435

Genes: ACZ81_RS05795, ACZ81_RS05655, ACZ81_RS15435

Subsystem: Nitrotoluene degradation